PEP-dependent transporter in an organism or community that the file does not name
Subsystem of SRR9222242.asm1 (Gibbons-Lab/2021_microbiome_course_data), a genome-scale metabolic model of an organism or community that the file does not name. It holds 4 reactions and 9 genes.
The model file names no subsystems; reactions are grouped by the subsystem or pathway that their identifiers have in BiGG, VMH, KEGG or MetaCyc, so a group may be only a fragment of its pathway.

- Cellobiose [extracellular space] + 2 H+ [cytosol] + Phosphoenolpyruvate [cytosol] => Cellobiose 6 phosphate C12H21O14P [cytosol] + Pyruvate [cytosol]. CELLBpts_2, encoded by k141_74_11.
- Alpha D-glucose [extracellular space] + Phosphoenolpyruvate [cytosol] => Alpha-D-glucose 6 phosphate [cytosol] + Pyruvate [cytosol]. GLCADpts, encoded by k141_74_24 or (k141_74_24 and k141_79_49).
- Phosphoenolpyruvate [cytosol] + D-Sorbitol [extracellular space] => Pyruvate [cytosol] + D-Sorbitol 6-phosphate [cytosol]. D-sorbitol transport via PEP:Pyr PTS, encoded by (k141_113_25 and k141_113_26) or (k141_79_56 and k141_79_57) or (k141_79_55 and k141_79_56 and k141_79_57). MetaNetX MNXR104290.
- Phosphoenolpyruvate [cytosol] + Tagatose [extracellular space] => Pyruvate [cytosol] + D-Tagatose 6-phosphate [cytosol]. TGTpts, encoded by k141_98_26.